A KEGG organism pathway
Organism: Pandoraea pnomenusa (Prokaryotes > Bacteria > Betaproteobacteria > Pandoraea)
Derived from the reference map by orthology, which does not show that the pathway is active here.

Reaction sequence 1 (genes listed for only part of it)
1. Acetyl-CoA => Pyruvate. Reaction R01196 or R10866. No gene is listed for this step.
2. Pyruvate => Phosphoenolpyruvate. ATP + Pyruvate + H2O <=> AMP + Phosphoenolpyruvate + Orthophosphate (R00199, EC 2.7.9.2). Catalysed by pyruvate, water dikinase: X636_21890.
3. Phosphoenolpyruvate => Oxaloacetate. Orthophosphate + Oxaloacetate <=> H2O + Phosphoenolpyruvate + CO2 (R00345, EC 4.1.1.31). Catalysed by phosphoenolpyruvate carboxylase: X636_16940.
4. Oxaloacetate => (S)-Malate. (S)-Malate + NAD+ <=> Oxaloacetate + NADH + H+ (R00342, EC 1.1.1.37). Catalysed by malate dehydrogenase: X636_19865.
5. (S)-Malate <=> Fumarate. (S)-Malate <=> Fumarate + H2O (R01082, EC 4.2.1.2). Catalysed by fumarate hydratase, class I: X636_15010; fumarate hydratase, class II: X636_10385.
6. Fumarate <=> Succinate. Quinone + Succinate <=> Hydroquinone + Fumarate (R02164, EC 1.3.5.1). Catalysed by succinate dehydrogenase flavoprotein subunit: X636_19885; succinate dehydrogenase iron-sulfur subunit: X636_19890; succinate dehydrogenase cytochrome b subunit: X636_19875; succinate dehydrogenase membrane anchor subunit: X636_19880.
7. Succinate => Succinyl-CoA. ATP + Succinate + CoA <=> ADP + Orthophosphate + Succinyl-CoA (R00405, EC 6.2.1.5). Catalysed by succinyl-CoA synthetase alpha subunit: X636_06755; succinyl-CoA synthetase beta subunit: X636_06760.
8. Succinyl-CoA => 2-Oxoglutarate. Reaction R01197. No gene is listed for this step.
9. 2-Oxoglutarate => Isocitrate. Isocitrate + NADP+ <=> 2-Oxoglutarate + CO2 + NADPH + H+ (R00267, EC 1.1.1.42). Catalysed by isocitrate dehydrogenase: X636_02265, X636_05180.
10. Isocitrate => cis-Aconitate. Isocitrate <=> cis-Aconitate + H2O (R01900, EC 4.2.1.3). Catalysed by aconitate hydratase: X636_19855; aconitate hydratase 2 / 2-methylisocitrate dehydratase: X636_00960.
11. cis-Aconitate => Citrate. Citrate <=> cis-Aconitate + H2O (R01325, EC 4.2.1.3). Catalysed by aconitate hydratase: X636_19855; aconitate hydratase 2 / 2-methylisocitrate dehydratase: X636_00960.
12. Citrate => (3S)-Citryl-CoA. Reaction R01322. No gene is listed for this step.
13. (3S)-Citryl-CoA => Oxaloacetate + Acetyl-CoA. Reaction R00354. No gene is listed for this step.

Further reactions
Acetyl-CoA => Malonyl-CoA. ATP + Acetyl-CoA + HCO3- <=> ADP + Orthophosphate + Malonyl-CoA (R00742, EC 6.4.1.2). Catalysed by acetyl-CoA carboxylase, biotin carboxylase subunit: X636_07295, X636_08500; acetyl-CoA carboxylase carboxyl transferase subunit alpha: X636_20065; acetyl-CoA carboxylase carboxyl transferase subunit beta: X636_19960; acetyl-CoA carboxylase biotin carboxyl carrier protein: X636_07290.
Acetoacetyl-CoA => Acetyl-CoA. 2 Acetyl-CoA <=> CoA + Acetoacetyl-CoA (R00238, EC 2.3.1.9). Catalysed by acetyl-CoA C-acetyltransferase: X636_04365, X636_04530, X636_11080, X636_12550, X636_13555, X636_24315, X636_24625, X636_24650.
10-Formyltetrahydrofolate => 5,10-Methenyltetrahydrofolate. 5,10-Methenyltetrahydrofolate + H2O <=> 10-Formyltetrahydrofolate + H+ (R01655, EC 3.5.4.9). Catalysed by methylenetetrahydrofolate dehydrogenase (NADP+) / methenyltetrahydrofolate cyclohydrolase: X636_20370.
5,10-Methenyltetrahydrofolate => 5,10-Methylenetetrahydrofolate. 5,10-Methylenetetrahydrofolate + NADP+ <=> 5,10-Methenyltetrahydrofolate + NADPH (R01220, EC 1.5.1.5). Catalysed by methylenetetrahydrofolate dehydrogenase (NADP+) / methenyltetrahydrofolate cyclohydrolase: X636_20370.
5,10-Methylenetetrahydrofolate => 5-Methyltetrahydrofolate. 5-Methyltetrahydrofolate + NAD+ <=> 5,10-Methylenetetrahydrofolate + NADH + H+ (R07168, EC 1.5.1.54). Catalysed by methylenetetrahydrofolate reductase (NADH): X636_11845.
Acetyl-CoA <=> Acetyl phosphate. Acetyl-CoA + Orthophosphate <=> CoA + Acetyl phosphate (R00230, EC 2.3.1.8). Catalysed by phosphate acetyltransferase: X636_14100.
Acetate => Acetyl-CoA. ATP + Acetate + CoA <=> AMP + Diphosphate + Acetyl-CoA (R00235, EC 6.2.1.1). Catalysed by acetyl-CoA synthetase: X636_00165, X636_00885, X636_15025, X636_17710.

Name of this pathway: Carbon fixation pathways in prokaryotes - Pandoraea pnomenusa
KEGG pathway prb00720
Class: Metabolism > Energy metabolism
